Transport in an organism or community that the file does not name
Subsystem of Test_Vnatri (27410/group-assignment-2021-Group-69420-lycopene-production-in-S.cerevisiae), a genome-scale metabolic model of an organism or community that the file does not name. It holds 142 reactions and 193 genes.
The model file names no subsystems; reactions are grouped by the subsystem or pathway that their identifiers have in BiGG, VMH, KEGG or MetaCyc, so a group may be only a fragment of its pathway.

1. 2  hydroxymethyl phenol transport inout via proton symport (2HXMPt6)
   H+ [extracellular space] + 2 Hydroxymethyl phenol [extracellular space] <-> H+ [cytosol] + 2 Hydroxymethyl phenol [cytosol]

2. 4-hydroxy-L-threonine transport (4HTHRtex)
   4-Hydroxy-L-threonine [extracellular space] <-> 4-Hydroxy-L-threonine [periplasm]
   Genes: WP_020333911.1 or WP_020335310.1

3. N-Acetyl-D-glucosamine transport via PEP:Pyr PTS (ACGApts)
   Phosphoenolpyruvate [cytosol] + N-Acetyl-D-glucosamine [extracellular space] -> N-Acetyl-D-glucosamine 6-phosphate [cytosol] + Pyruvate [cytosol]
   Genes: WP_020333479.1 or (WP_005382043.1 and WP_014231135.1 and WP_020333346.1) or (WP_014231135.1 and WP_014233083.1 and WP_020335921.1) or (WP_005382043.1 and WP_014231102.1 and WP_020333346.1 and WP_020335630.1)

4. Adenosine transport in via proton symport (ADNt2)
   Adenosine [extracellular space] + H+ [extracellular space] -> Adenosine [cytosol] + H+ [cytosol]
   Genes: WP_014232868.1

5. L-alanine transport via ABC system (ALAabc)
   ATP [cytosol] + H2O [cytosol] + L-Alanine [extracellular space] -> ADP [cytosol] + L-Alanine [cytosol] + H+ [cytosol] + Phosphate [cytosol]
   Genes: (WP_014233946.1 and WP_020334353.1 and WP_020334354.1) or (WP_014233946.1 and WP_014233948.1 and WP_020333223.1 and WP_020333761.1)

6. L-arabinose transport via ABC system (ARBabc), EC 3.6.3.17
   ATP [cytosol] + H2O [cytosol] + L-Arabinose [extracellular space] -> ADP [cytosol] + L-Arabinose [cytosol] + H+ [cytosol] + Phosphate [cytosol]
   Genes: WP_014235069.1 and WP_014235070.1 and WP_020334998.1

7. L-arabinose transport via proton symport (ARBt2r)
   L-Arabinose [extracellular space] + H+ [extracellular space] <-> L-Arabinose [cytosol] + H+ [cytosol]
   Genes: WP_020335004.1

8. Arbutin transport via PEPPyr PTS (ARBTpts)
   Phosphoenolpyruvate [cytosol] + Arbutin [extracellular space] -> Arbutin 6-phosphate [cytosol] + Pyruvate [cytosol]
   Genes: WP_014233083.1 and WP_020333854.1 and WP_020335921.1

9. L-aspartate transport via ABC system (ASPabc), EC 3.6.3.21
   ATP [cytosol] + H2O [cytosol] + L-Aspartate [extracellular space] -> ADP [cytosol] + L-Aspartate [cytosol] + H+ [cytosol] + Phosphate [cytosol]
   Genes: WP_020334934.1 and WP_020336404.1

10. L aspartate reversible transport via proton symport (ASPt2r)
   L-Aspartate [extracellular space] + H+ [extracellular space] <-> L-Aspartate [cytosol] + H+ [cytosol]
   Genes: WP_014234981.1

11. Cadminum transport out via antiport (CD2t4)
   Cadmium [cytosol] + H+ [extracellular space] + Potassium [extracellular space] -> H+ [cytosol] + Potassium [cytosol] + Cadmium [extracellular space]
   Genes: WP_024373004.1

12. Cellobiose transport via ATP transporter (CELLBabc)
   ATP [cytosol] + H2O [cytosol] + Cellobiose [extracellular space] -> ADP [cytosol] + H+ [cytosol] + Phosphate [cytosol] + Cellobiose [cytosol]
   Genes: (WP_014232909.1 and WP_014232911.1) or (WP_014232910.1 and WP_020335710.1)

13. Choline transport via ABC system (CHLabc)
   ATP [cytosol] + H2O [cytosol] + Choline [extracellular space] -> ADP [cytosol] + Choline [cytosol] + H+ [cytosol] + Phosphate [cytosol]
   Genes: WP_020335180.1

14. Choline sulfate transport in via ABC system (CHOLSabc_1)
   ATP [cytosol] + H2O [cytosol] + Choline sulfate [extracellular space] -> ADP [cytosol] + H+ [cytosol] + Phosphate [cytosol] + Choline sulfate [cytosol]
   Genes: WP_020335180.1

15. Cobalt transport via ABC system (COabc)
   ATP [cytosol] + H2O [cytosol] + Co2+ [extracellular space] -> ADP [cytosol] + Co2+ [cytosol] + H+ [cytosol] + Phosphate [cytosol]
   Genes: WP_014231806.1

16. L-carnitine transport via ABC system (CRNabc)
   ATP [cytosol] + H2O [cytosol] + L-Carnitine [extracellular space] -> ADP [cytosol] + L-Carnitine [cytosol] + H+ [cytosol] + Phosphate [cytosol]
   Genes: WP_020335180.1

17. Chromate transport out via proton antiport (CRO4t3)
   H+ [extracellular space] + Chromate [cytosol] -> H+ [cytosol] + Chromate [extracellular space]
   Genes: WP_014231723.1 or WP_020333210.1

18. Cytidine transport in via proton symport (CYTDt2)
   Cytidine [extracellular space] + H+ [extracellular space] -> Cytidine [cytosol] + H+ [cytosol]
   Genes: WP_014232868.1

19. Diacetyl transport out via proton antiport (DACTt3)
   H+ [extracellular space] + Diacetyl [cytosol] -> H+ [cytosol] + Diacetyl [extracellular space]

20. D-alanine transport via proton symport (DALAt2r)
   D-Alanine [extracellular space] + H+ [extracellular space] <-> D-Alanine [cytosol] + H+ [cytosol]
   Genes: WP_014230840.1 or WP_020333658.1 or WP_020335983.1

21. Dipeptide transport via ABC system  cgly (DIPEPabc15)
   ATP [cytosol] + H2O [cytosol] + Cys-Gly [extracellular space] -> ADP [cytosol] + Cys-Gly [cytosol] + H+ [cytosol] + Phosphate [cytosol]
   Genes: WP_020335615.1 and WP_020335709.1 and WP_020335711.1

22. Ethanolamine transport inout via proton symport (ETHAt6)
   Ethanolamine [extracellular space] + H+ [extracellular space] -> Ethanolamine [cytosol] + H+ [cytosol]
   Genes: WP_020334399.1

23. Iron (II) transport via ABC system (FE2abc)
   ATP [cytosol] + H2O [cytosol] + Fe2+ [extracellular space] -> ADP [cytosol] + Fe2+ [cytosol] + H+ [cytosol] + Phosphate [cytosol]
   Genes: WP_014231158.1 or WP_020333924.1 or WP_020335453.1 or WP_020336312.1

24. Iron (III) transport via ABC system (FE3abc), EC 3.6.3.30
   ATP [cytosol] + H2O [cytosol] + Fe3+ [extracellular space] -> ADP [cytosol] + Fe3+ [cytosol] + H+ [cytosol] + Phosphate [cytosol]
   Genes: WP_014231806.1 or WP_014231883.1 or WP_020335453.1

25. Iron  III  dicitrate transport via ABC system (FEDCabc)
   ATP [cytosol] + H2O [cytosol] + 2 Citrate [extracellular space] + Fe3+ [extracellular space] -> ADP [cytosol] + 2 Citrate [cytosol] + Fe3+ [cytosol] + H+ [cytosol] + Phosphate [cytosol]
   Genes: WP_020333135.1 or WP_020333136.1 or WP_024373093.1 or WP_049873777.1 or (WP_020333135.1 and WP_020333136.1) or (WP_020333135.1 and WP_024373093.1) or (WP_020333136.1 and WP_024373093.1) or (WP_020333135.1 and WP_020333136.1 and WP_024373093.1)

26. D-fructose transport via PEP:Pyr PTS (FRUpts)
   Phosphoenolpyruvate [cytosol] + D-Fructose [extracellular space] -> D-Fructose 1-phosphate [cytosol] + Pyruvate [cytosol]
   Genes: WP_014233081.1 or WP_020334938.1 or (WP_014233083.1 and WP_020335921.1) or (WP_014233081.1 and WP_014233083.1 and WP_020335921.1) or (WP_005382043.1 and WP_020333346.1 and WP_020334937.1 and WP_020334938.1)

27. Fumarate reversible transport via symport (FUMt2r)
   Fumarate [extracellular space] + H+ [extracellular space] <-> Fumarate [cytosol] + H+ [cytosol]
   Genes: WP_020333679.1 or WP_020334774.1

28. D-galactose transport via ABC system (GALabc), EC 3.6.3.17
   ATP [cytosol] + H2O [cytosol] + D-Galactose [extracellular space] -> ADP [cytosol] + D-Galactose [cytosol] + H+ [cytosol] + Phosphate [cytosol]
   Genes: WP_020333160.1

29. D-galactonate transport via proton symport, reversible (GALCTNt2r)
   D-Galactonate [extracellular space] + H+ [extracellular space] <-> D-Galactonate [cytosol] + H+ [cytosol]
   Genes: WP_020333153.1

30. Galactomannan transport via ABC system (GALMAN4abc)
   ATP [cytosol] + H2O [cytosol] + Galactomannan(n=4 repeat units mannose, alpha-1,4 man) [extracellular space] -> ADP [cytosol] + H+ [cytosol] + Phosphate [cytosol] + Galactomannan(n=4 repeat units mannose, alpha-1,4 man) [cytosol]
   Genes: WP_014230573.1 and WP_014232912.1

31. Galactomannan transport via ABC system (GALMAN6abc)
   ATP [cytosol] + H2O [cytosol] + Galactomannan(n=6 repeat units mannose, alpha-1,4 man) [extracellular space] -> ADP [cytosol] + H+ [cytosol] + Phosphate [cytosol] + Galactomannan(n=6 repeat units mannose, alpha-1,4 man) [cytosol]
   Genes: WP_014230573.1 and WP_014232912.1

32. Galactitol transport via PEP:Pyr PTS (GALTpts)
   Phosphoenolpyruvate [cytosol] + Galactitol [extracellular space] -> Galactitol 1-phosphate [cytosol] + Pyruvate [cytosol]
   Genes: WP_005382043.1 and WP_020333346.1

33. D-galacturonate transport via proton symport, reversible (GALURt2r)
   D-Galacturonate [extracellular space] + H+ [extracellular space] <-> D-Galacturonate [cytosol] + H+ [cytosol]
   Genes: WP_020333153.1 or WP_020333561.1

34. D-glucosamine transport via PEP:Pyr PTS (GAMpts)
   Phosphoenolpyruvate [cytosol] + D-Glucosamine [extracellular space] -> D-Glucosamine 6-phosphate [cytosol] + Pyruvate [cytosol]
   Genes: (WP_005382043.1 and WP_020333346.1) or (WP_014233083.1 and WP_020335921.1)

35. Gamma butyrobetaine transport in via ABC system (GBBTNabc)
   ATP [cytosol] + H2O [cytosol] + Gamma-butyrobetaine [extracellular space] -> ADP [cytosol] + Gamma-butyrobetaine [cytosol] + H+ [cytosol] + Phosphate [cytosol]
   Genes: WP_020335180.1

36. D-glucose transport via ABC system (GLCabc), EC 3.6.3.17
   ATP [cytosol] + H2O [cytosol] + D-Glucose [extracellular space] -> ADP [cytosol] + D-Glucose [cytosol] + H+ [cytosol] + Phosphate [cytosol]
   Genes: WP_020335818.1

37. D-gluconate transport via proton symport, reversible (GLCNt2r)
   D-Gluconate [extracellular space] + H+ [extracellular space] <-> D-Gluconate [cytosol] + H+ [cytosol]
   Genes: WP_014230461.1 or WP_020333747.1 or WP_020333928.1

38. D-glucose transport via PEP:Pyr PTS (GLCpts)
   Phosphoenolpyruvate [cytosol] + D-Glucose [extracellular space] -> D-Glucose 6-phosphate [cytosol] + Pyruvate [cytosol]
   Genes: WP_020335632.1 or (WP_005382043.1 and WP_020333346.1) or (WP_014233083.1 and WP_020335632.1 and WP_020335921.1) or (WP_005382043.1 and WP_014231102.1 and WP_020333346.1 and WP_020333479.1) or (WP_005382043.1 and WP_014231102.1 and WP_020333346.1 and WP_020335630.1)

39. D-glucuronate transport via proton symport, reversible (GLCURt2r)
   D-Glucuronate [extracellular space] + H+ [extracellular space] <-> D-Glucuronate [cytosol] + H+ [cytosol]
   Genes: WP_020333153.1 or WP_020333561.1

40. L-glutamine transport via ABC system (GLNabc), EC 3.6.3.21
   ATP [cytosol] + H2O [cytosol] + L-Glutamine [extracellular space] -> ADP [cytosol] + L-Glutamine [cytosol] + H+ [cytosol] + Phosphate [cytosol]
   Genes: WP_014234123.1 or (WP_020334931.1 and WP_024373041.1) or (WP_014234124.1 and WP_020333562.1 and WP_020333576.1) or (WP_020333443.1 and WP_024373041.1 and WP_024373042.1)

41. L-glutamate transport via ABC system (GLUabc), EC 3.6.3.21
   ATP [cytosol] + H2O [cytosol] + L-Glutamate [extracellular space] -> ADP [cytosol] + L-Glutamate [cytosol] + H+ [cytosol] + Phosphate [cytosol]
   Genes: (WP_020334934.1 and WP_020336404.1) or (WP_024373041.1 and WP_024373042.1)

42. L glutamate transport via proton symport  reversible (GLUt2r)
   L-Glutamate [extracellular space] + H+ [extracellular space] <-> L-Glutamate [cytosol] + H+ [cytosol]
   Genes: WP_014232414.1 or WP_014234981.1

43. Glucan transport via ATP transporter (GLUCAN2abc)
   ATP [cytosol] + H2O [cytosol] + Beta-1,3/1,4-glucan (Barley, n=6, Glc beta1->3,4 Glc) [extracellular space] -> ADP [cytosol] + H+ [cytosol] + Phosphate [cytosol] + Beta-1,3/1,4-glucan (Barley, n=6, Glc beta1->3,4 Glc) [cytosol]

44. Glucan transport via ATP transporter (GLUCANabc)
   ATP [cytosol] + H2O [cytosol] + Beta-1,3/1,4-glucan (Barley, n=4, Glc beta1->3,4 Glc) [extracellular space] -> ADP [cytosol] + H+ [cytosol] + Phosphate [cytosol] + Beta-1,3/1,4-glucan (Barley, n=4, Glc beta1->3,4 Glc) [cytosol]

45. Na+/glutamate symport (GLUt4)
   L-Glutamate [extracellular space] + Sodium [extracellular space] -> L-Glutamate [cytosol] + Sodium [cytosol]
   Genes: WP_014232414.1 or WP_014234981.1 or WP_020333103.1 or WP_024372619.1

46. Glycerol 3 phosphate transport in via proton symport (GLY3Pt2)
   Glycerol 3-phosphate [extracellular space] + H+ [extracellular space] -> Glycerol 3-phosphate [cytosol] + H+ [cytosol]
   Genes: WP_020334317.1

47. Glycine transport via ABC system (GLYabcpp)
   ATP [cytosol] + H2O [cytosol] + Glycine [periplasm] -> ADP [cytosol] + Glycine [cytosol] + H+ [cytosol] + Phosphate [cytosol]
   Genes: WP_020333223.1 or (WP_014231907.1 and WP_020333314.1 and WP_020333315.1 and WP_020333316.1)

48. Glycine betaine transport via ABC system (GLYBabc)
   ATP [cytosol] + H2O [cytosol] + Glycine betaine [extracellular space] -> ADP [cytosol] + Glycine betaine [cytosol] + H+ [cytosol] + Phosphate [cytosol]
   Genes: WP_014233073.1 or WP_020335180.1

49. Glycine betaine transport via proton symport, reversible (GLYBt2r)
   Glycine betaine [extracellular space] + H+ [extracellular space] <-> Glycine betaine [cytosol] + H+ [cytosol]
   Genes: WP_014234588.1 or WP_020335534.1

50. Sn-Glycerol 3-phosphate transport via ABC system (GLYC3Pabc), EC 3.6.3.20
   ATP [cytosol] + H2O [cytosol] + Glycerol 3-phosphate [extracellular space] -> ADP [cytosol] + Glycerol 3-phosphate [cytosol] + H+ [cytosol] + Phosphate [cytosol]
   Genes: WP_020334372.1

51. Glycerol-3-phosphate : phosphate antiporter (GLYC3Pt6)
   Phosphate [cytosol] + Glycerol 3-phosphate [extracellular space] -> Glycerol 3-phosphate [cytosol] + Phosphate [extracellular space]
   Genes: WP_020334317.1

52. Hexadecanoate transport via proton symport (HDCAt2)
   H+ [extracellular space] + Hexadecanoate (n-C16:0) [extracellular space] -> H+ [cytosol] + Hexadecanoate (n-C16:0) [cytosol]
   Genes: WP_020334905.1

53. Hexadecanoate transport via proton symport (HDCAt2pp)
   H+ [periplasm] + Hexadecanoate (n-C16:0) [periplasm] -> H+ [cytosol] + Hexadecanoate (n-C16:0) [cytosol]
   Genes: WP_020334905.1 or WP_020335769.1

54. Hexanesulfonate transport via ABC system (HEXSabc)
   ATP [cytosol] + H2O [cytosol] + Hexanesulfonate [extracellular space] -> ADP [cytosol] + H+ [cytosol] + Phosphate [cytosol] + Hexanesulfonate [cytosol]
   Genes: WP_020335112.1 and WP_020335113.1

55. Mercury transport (HGt)
   Hg2+ [extracellular space] <-> Hg2+ [cytosol]

56. L-histidine transport via ABC system (HISabc), EC 3.6.3.21
   ATP [cytosol] + H2O [cytosol] + L-Histidine [extracellular space] -> ADP [cytosol] + H+ [cytosol] + L-Histidine [cytosol] + Phosphate [cytosol]
   Genes: WP_014231302.1 and WP_014231304.1

57. L histidine reversible transport via proton symport (HISt2r)
   H+ [extracellular space] + L-Histidine [extracellular space] <-> H+ [cytosol] + L-Histidine [cytosol]
   Genes: WP_152490621.1

58. Hydroquinone transport inout via proton symport (HQNt6)
   H+ [extracellular space] + Hydroquinone [extracellular space] <-> H+ [cytosol] + Hydroquinone [cytosol]

59. L-isoleucine transport via ABC system (ILEabc)
   ATP [cytosol] + H2O [cytosol] + L-Isoleucine [extracellular space] -> ADP [cytosol] + H+ [cytosol] + L-Isoleucine [cytosol] + Phosphate [cytosol]
   Genes: (WP_014233946.1 and WP_020334353.1 and WP_020334354.1) or (WP_014233946.1 and WP_014233948.1 and WP_020333223.1 and WP_020333761.1)

60. L isoleucine reversible transport via proton symport (ILEt2r)
   H+ [extracellular space] + L-Isoleucine [extracellular space] <-> H+ [cytosol] + L-Isoleucine [cytosol]
   Genes: WP_014230844.1 or WP_020335308.1

61. Inositol transport in via ABC transport (INSTabc)
   ATP [cytosol] + H2O [cytosol] + Myo-Inositol [extracellular space] -> ADP [cytosol] + H+ [cytosol] + Myo-Inositol [cytosol] + Phosphate [cytosol]
   Genes: WP_020332979.1

62. Inositol transport in via proton symport (INSTt2)
   H+ [extracellular space] + Myo-Inositol [extracellular space] <-> H+ [cytosol] + Myo-Inositol [cytosol]

63. Potassium transport via uniport (facilitated diffusion) (Kt1)
   Potassium [extracellular space] -> Potassium [cytosol]
   Genes: WP_020332897.1

64. Cysteate transport via ABC system (LCYSTabc)
   ATP [cytosol] + H2O [cytosol] + L-Cysteate [extracellular space] -> ADP [cytosol] + H+ [cytosol] + Phosphate [cytosol] + L-Cysteate [cytosol]
   Genes: WP_020335112.1 and WP_020335113.1

65. L-leucine transport via ABC system (LEUabc)
   ATP [cytosol] + H2O [cytosol] + L-Leucine [extracellular space] -> ADP [cytosol] + H+ [cytosol] + L-Leucine [cytosol] + Phosphate [cytosol]
   Genes: (WP_014233946.1 and WP_020334353.1 and WP_020334354.1) or (WP_014233946.1 and WP_014233948.1 and WP_020333223.1 and WP_020333761.1)

66. L leucine reversible transport via proton symport (LEUt2r)
   H+ [extracellular space] + L-Leucine [extracellular space] <-> H+ [cytosol] + L-Leucine [cytosol]
   Genes: WP_014230844.1 or WP_020335308.1

67. L-leucine transport in via sodium symport (LEUt4rpp)
   L-Leucine [periplasm] + Sodium [periplasm] <-> L-Leucine [cytosol] + Sodium [cytosol]
   Genes: WP_014230844.1

68. L LACt3 (L_LACt3)
   L-Lactate [cytosol] + H+ [extracellular space] -> H+ [cytosol] + L-Lactate [extracellular space]
   Genes: WP_020336078.1

69. Laminoribiose transport via ABC-transporter (LMN2abc)
   ATP [cytosol] + H2O [cytosol] + Laminaribiose [extracellular space] -> ADP [cytosol] + H+ [cytosol] + Phosphate [cytosol] + Laminaribiose [cytosol]
   Genes: WP_014232910.1 and WP_020335710.1

70. L lysine transport out via proton antiport reversible (LYSt3r)
   L-Lysine [cytosol] + H+ [extracellular space] -> H+ [cytosol] + L-Lysine [extracellular space]
   Genes: WP_020335305.1

71. Malate HNa lactate antiporter (MALt10)
   L-Lactate [cytosol] + Sodium [cytosol] + 2 H+ [extracellular space] + L-Malate [extracellular space] -> 2 H+ [cytosol] + L-Malate [cytosol] + L-Lactate [extracellular space] + Sodium [extracellular space]
   Genes: WP_014232558.1

72. L malate reversible transport via proton symport (MALt2r)
   H+ [extracellular space] + L-Malate [extracellular space] <-> H+ [cytosol] + L-Malate [cytosol]
   Genes: WP_020333679.1 or WP_020334774.1

73. Maltose transport via ABC system (MALTabc), EC 3.6.3.19
   ATP [cytosol] + H2O [cytosol] + Maltose [extracellular space] -> ADP [cytosol] + H+ [cytosol] + Maltose [cytosol] + Phosphate [cytosol]
   Genes: WP_020335818.1 or (WP_014234862.1 and WP_014234864.1 and WP_014234865.1 and WP_014235001.1 and WP_020335420.1)

74. MALTHPabc
   ATP [cytosol] + H2O [cytosol] + Maltoheptaose [extracellular space] -> ADP [cytosol] + H+ [cytosol] + Maltoheptaose [cytosol] + Phosphate [cytosol]
   Genes: WP_020335818.1

75. Maltohexaose transport via ABC system (MALTHXabc)
   ATP [cytosol] + H2O [cytosol] + Maltohexaose [extracellular space] -> ADP [cytosol] + H+ [cytosol] + Maltohexaose [cytosol] + Phosphate [cytosol]
   Genes: WP_014234862.1 and WP_014234864.1 and WP_014234865.1 and WP_014235001.1 and WP_020335420.1

76. Maltose transport via PEP:Pyr PTS (MALTpts)
   Phosphoenolpyruvate [cytosol] + Maltose [extracellular space] -> Maltose 6'-phosphate [cytosol] + Pyruvate [cytosol]
   Genes: (WP_014233083.1 and WP_020335921.1) or (WP_005382043.1 and WP_014231102.1 and WP_014235001.1 and WP_020333346.1 and WP_020333479.1)

77. Maltotriose transport via ABC system (MALTTRabc), EC 3.6.3
   ATP [cytosol] + H2O [cytosol] + Maltotriose [extracellular space] -> ADP [cytosol] + H+ [cytosol] + Maltotriose [cytosol] + Phosphate [cytosol]
   Genes: WP_014234862.1 and WP_014234864.1 and WP_014234865.1 and WP_014235001.1 and WP_020335420.1

78. MAN1P transport inout via proton symport (MAN1Pt6)
   H+ [extracellular space] + D-Mannose 1-phosphate [extracellular space] <-> H+ [cytosol] + D-Mannose 1-phosphate [cytosol]

79. Mannobiose transport via ABC transporter (MANBabc)
   ATP [cytosol] + H2O [cytosol] + Mannobiose (beta-1,4) [extracellular space] -> ADP [cytosol] + H+ [cytosol] + Phosphate [cytosol] + Mannobiose (beta-1,4) [cytosol]
   Genes: WP_014232909.1 and WP_014232911.1

80. D-mannose transport via PEP:Pyr PTS (MANpts)
   Phosphoenolpyruvate [cytosol] + D-Mannose [extracellular space] -> D-Mannose 6-phosphate [cytosol] + Pyruvate [cytosol]
   Genes: (WP_005382043.1 and WP_020333346.1) or (WP_014233083.1 and WP_020335921.1)

81. Mannotriose transport via ABC transporter (MANTRabc)
   ATP [cytosol] + H2O [cytosol] + Mannotriose (beta-1,4) [extracellular space] -> ADP [cytosol] + H+ [cytosol] + Phosphate [cytosol] + Mannotriose (beta-1,4) [cytosol]
   Genes: WP_014232909.1 and WP_014232911.1

82. L-methionine transport via ABC system (METabc)
   ATP [cytosol] + H2O [cytosol] + L-Methionine [extracellular space] -> ADP [cytosol] + H+ [cytosol] + L-Methionine [cytosol] + Phosphate [cytosol]
   Genes: WP_014233312.1 or WP_020333576.1 or (WP_014231033.1 and WP_014231035.1 and WP_020333714.1)

83. L methionine S oxide transport via ABC system (METSabc)
   ATP [cytosol] + H2O [cytosol] + L Methionine S oxide [extracellular space] -> ADP [cytosol] + H+ [cytosol] + Phosphate [cytosol] + L Methionine S oxide [cytosol]
   Genes: WP_014233312.1 or WP_020333576.1

84. L methionine R oxide transport via ABC system (METSRabc)
   ATP [cytosol] + H2O [cytosol] + L methionine R oxide [extracellular space] -> ADP [cytosol] + H+ [cytosol] + Phosphate [cytosol] + L methionine R oxide [cytosol]
   Genes: WP_014233312.1 or WP_020333576.1

85. Magnesium transport in/out via permease (no H+) (MGt5)
   Magnesium [extracellular space] -> Magnesium [cytosol]
   Genes: WP_014232829.1 or WP_014232897.1 or WP_014233084.1

86. Manganese transport via ABC system (MNabc), EC 3.6.3.35
   ATP [cytosol] + H2O [cytosol] + Mn2+ [extracellular space] -> ADP [cytosol] + H+ [cytosol] + Mn2+ [cytosol] + Phosphate [cytosol]
   Genes: WP_020335262.1

87. Mannitol transport via PEP:Pyr PTS (MNLpts)
   Phosphoenolpyruvate [cytosol] + D-Mannitol [extracellular space] -> D-Mannitol 1-phosphate [cytosol] + Pyruvate [cytosol]
   Genes: (WP_014233083.1 and WP_020335921.1) or (WP_005382043.1 and WP_020333346.1 and WP_020335855.1)

88. Molybdate transport via ABC system (MOBDabc), EC 3.6.3.29
   ATP [cytosol] + H2O [cytosol] + Molybdate [extracellular space] -> ADP [cytosol] + H+ [cytosol] + Molybdate [cytosol] + Phosphate [cytosol]
   Genes: WP_020333822.1 or WP_020334373.1 or WP_020335660.1 or (WP_020333821.1 and WP_020333822.1) or (WP_020333822.1 and WP_020335660.1) or (WP_020334373.1 and WP_020335660.1)

89. Methanesulfonate transport via ABC system (MSO3abc)
   ATP [cytosol] + H2O [cytosol] + Methanesulfonate [extracellular space] -> ADP [cytosol] + H+ [cytosol] + Methanesulfonate [cytosol] + Phosphate [cytosol]
   Genes: WP_020335112.1 and WP_020335113.1

90. NADH: quinone oxidoreductas, NQR-type (NADHNQR)
   4 H+ [cytosol] + Sodium [cytosol] + Nicotinamide adenine dinucleotide - reduced [cytosol] + Ubiquinone-8 [cytosol] -> Nicotinamide adenine dinucleotide [cytosol] + Ubiquinol-8 [cytosol] + 3 H+ [periplasm] + Sodium [periplasm]
   Genes: WP_014232789.1 and WP_014232790.1 and WP_014232791.1 and WP_014232793.1 and WP_014232794.1 and WP_020335166.1

91. Sodium proton antiporter (H:NA is 2) (NAt3_2)
   Sodium [cytosol] + 2 H+ [extracellular space] -> 2 H+ [cytosol] + Sodium [extracellular space]
   Genes: WP_014232548.1

92. Ammonia ireversible transport (periplasm) (NH4tpp_1)
   H+ [periplasm] + Ammonium [periplasm] -> H+ [cytosol] + Ammonium [cytosol]
   Genes: WP_014232922.1

93. Nickel transport via ABC system (NIabc), EC 3.6.3.24
   ATP [cytosol] + H2O [cytosol] + Nickel [extracellular space] -> ADP [cytosol] + H+ [cytosol] + Nickel [cytosol] + Phosphate [cytosol]
   Genes: WP_020334791.1 or WP_020335011.1

94. Octadecanoate transport via proton symport (OCDCAt2)
   H+ [extracellular space] + Octadecanoate (n-C18:0) [extracellular space] -> H+ [cytosol] + Octadecanoate (n-C18:0) [cytosol]
   Genes: WP_020334905.1

95. Octadecanoate transport via proton symport (OCDCAt2pp)
   H+ [periplasm] + Octadecanoate (n-C18:0) [periplasm] -> H+ [cytosol] + Octadecanoate (n-C18:0) [cytosol]
   Genes: WP_020334585.1

96. Octadecenoate transport via proton symport (OCDCEAt2pp)
   H+ [periplasm] + Octadecenoate (n-C18:1) [periplasm] -> H+ [cytosol] + Octadecenoate (n-C18:1) [cytosol]
   Genes: WP_020334585.1

97. Pdima translocase (PDIMAT)
   Phthiocerol dimycocerosate A (Mtb) [cytosol] -> Phthiocerol dimycocerosate A (Mtb) [extracellular space]

98. Phosphate transport via ABC system (PIabc), EC 3.6.3.27
   ATP [cytosol] + H2O [cytosol] + Phosphate [extracellular space] -> ADP [cytosol] + H+ [cytosol] + 2 Phosphate [cytosol]
   Genes: WP_014234499.1 or WP_014234909.1 or (WP_014234909.1 and WP_014234910.1 and WP_014234911.1 and WP_014234912.1)

99. Phosphate transport in/out via three Na+ symporter (PIt7)
   3 Sodium [extracellular space] + Phosphate [extracellular space] -> 3 Sodium [cytosol] + Phosphate [cytosol]
   Genes: WP_024372782.1

100. L-proline transport via ABC system (PROabc)
   ATP [cytosol] + H2O [cytosol] + L-Proline [extracellular space] -> ADP [cytosol] + H+ [cytosol] + Phosphate [cytosol] + L-Proline [cytosol]
   Genes: WP_020335818.1 or (WP_014231965.1 and WP_020336359.1 and WP_020336361.1)

101. Putrescine transport via ABC system (PTRCabc), EC 3.6.3.31
   ATP [cytosol] + H2O [cytosol] + Putrescine [extracellular space] -> ADP [cytosol] + H+ [cytosol] + Phosphate [cytosol] + Putrescine [cytosol]
   Genes: WP_020334372.1 or WP_020334419.1 or (WP_020334372.1 and WP_020334421.1 and WP_020334423.1) or (WP_014231257.1 and WP_014231259.1 and WP_014231260.1 and WP_020332831.1) or (WP_014231825.1 and WP_014231828.1 and WP_020333276.1 and WP_024372678.1)

102. Agmatine/putrescine antiporter (periplasm) (AGMPTRCtpp)
   Putrescine [cytosol] + Agmatine [periplasm] <-> Agmatine [cytosol] + Putrescine [periplasm]
   Genes: WP_020333852.1

103. Raffinose transport in via proton symport (RAFFINt2)
   H+ [extracellular space] + Raffinose [extracellular space] -> H+ [cytosol] + Raffinose [cytosol]

104. L-rhamnose transport (ATP-dependent) (RMNabc)
   ATP [cytosol] + H2O [cytosol] + L-Rhamnose [extracellular space] -> ADP [cytosol] + H+ [cytosol] + Phosphate [cytosol] + L-Rhamnose [cytosol]
   Genes: WP_014232913.1 and WP_014235060.1 and WP_020334569.1 and WP_020334988.1 and WP_020335711.1

105. Ferredoxin:NAD oxidoreductase ( 2 protons traslocation) (RNF)
   3 H+ [cytosol] + Nicotinamide adenine dinucleotide [cytosol] + Ferredoxin (reduced form 4:2) [cytosol] -> Nicotinamide adenine dinucleotide - reduced [cytosol] + 2 H+ [extracellular space] + Ferredoxin (oxidized form 4:2) [cytosol]
   Genes: WP_014232537.1 and WP_014232538.1 and WP_020333838.1 and WP_020333839.1 and WP_020335672.1 and WP_020335675.1

106. Salicin transport via PEP:Pyr PTS (SALCpts)
   Phosphoenolpyruvate [cytosol] + Salicin [extracellular space] -> Pyruvate [cytosol] + Salicin 6-phosphate [cytosol]
   Genes: WP_014233083.1 and WP_020333854.1 and WP_020335921.1

107. L-serine transport via ABC system (periplasm) (SERabcpp)
   ATP [cytosol] + H2O [cytosol] + L-Serine [periplasm] -> ADP [cytosol] + H+ [cytosol] + Phosphate [cytosol] + L-Serine [cytosol]
   Genes: WP_020333223.1

108. L serine reversible transport via proton symport (SERt2r)
   H+ [extracellular space] + L-Serine [extracellular space] <-> H+ [cytosol] + L-Serine [cytosol]
   Genes: WP_020334957.1

109. SKMt2
   H+ [extracellular space] + Shikimate [extracellular space] <-> H+ [cytosol] + Shikimate [cytosol]
   Genes: WP_020333218.1

110. Sulfate transport in via proton symport (SO4t2)
   H+ [extracellular space] + Sulfate [extracellular space] -> H+ [cytosol] + Sulfate [cytosol]
   Genes: WP_014232500.1 or WP_020333466.1

111. Spermidine transport via ABC system (SPMDabc), EC 3.6.3.31
   ATP [cytosol] + H2O [cytosol] + Spermidine [extracellular space] -> ADP [cytosol] + H+ [cytosol] + Phosphate [cytosol] + Spermidine [cytosol]
   Genes: WP_020334372.1 or WP_020334419.1 or (WP_020334372.1 and WP_020334421.1 and WP_020334423.1) or (WP_014231825.1 and WP_014231828.1 and WP_020333276.1 and WP_024372678.1)

112. Sulfur diffusion (St)
   Sulfur [extracellular space] <-> Sulfur [cytosol]
   Genes: none (spontaneous)

113. Succinate efflux via proton symport (SUCCt2b)
   H+ [cytosol] + Succinate [cytosol] -> H+ [extracellular space] + Succinate [extracellular space]
   Genes: WP_020334755.1

114. Sucrose transport via PEP:Pyr PTS (SUCpts)
   Phosphoenolpyruvate [cytosol] + Sucrose [extracellular space] -> Pyruvate [cytosol] + Sucrose 6-phosphate [cytosol]
   Genes: WP_014235004.1 or (WP_014233083.1 and WP_020335921.1) or (WP_005382043.1 and WP_014231102.1 and WP_020333346.1) or (WP_014233083.1 and WP_020335853.1 and WP_020335921.1)

115. Sulfate transport via ABC system (SULabc), EC 3.6.3.25
   ATP [cytosol] + H2O [cytosol] + Sulfate [extracellular space] -> ADP [cytosol] + H+ [cytosol] + Phosphate [cytosol] + Sulfate [cytosol]
   Genes: WP_020332979.1 or WP_020333822.1 or WP_020334373.1 or WP_020334419.1 or WP_020335126.1 or WP_020335660.1 or (WP_020332979.1 and WP_024372734.1) or (WP_020333822.1 and WP_020335660.1) or (WP_020334373.1 and WP_020335660.1)

116. Taurine transport via ABC system (TAURabc), EC 3.6.3.36
   ATP [cytosol] + H2O [cytosol] + Taurine [extracellular space] -> ADP [cytosol] + H+ [cytosol] + Phosphate [cytosol] + Taurine [cytosol]
   Genes: (WP_020335112.1 and WP_020335113.1) or (WP_014235081.1 and WP_020335005.1 and WP_020335006.1)

117. Thiamine transport via ABC system (THMabc)
   ATP [cytosol] + H2O [cytosol] + Thiamin [extracellular space] -> ADP [cytosol] + H+ [cytosol] + Phosphate [cytosol] + Thiamin [cytosol]
   Genes: WP_020335828.1 and WP_020335829.1 and WP_020335830.1

118. Thymidine transport in via proton symport (THMDt2)
   H+ [extracellular space] + Thymidine [extracellular space] -> H+ [cytosol] + Thymidine [cytosol]
   Genes: WP_014232868.1

119. L threonine reversible transport via proton symport (THRt2r)
   H+ [extracellular space] + L-Threonine [extracellular space] <-> H+ [cytosol] + L-Threonine [cytosol]
   Genes: WP_020335835.1

120. Trehalose  transport via ABC system (TREabc)
   ATP [cytosol] + H2O [cytosol] + Trehalose [extracellular space] -> ADP [cytosol] + H+ [cytosol] + Phosphate [cytosol] + Trehalose [cytosol]
   Genes: WP_020335818.1

121. Trehalose transport via PEP:Pyr PTS (TREpts), EC 2.7.1.69
   Phosphoenolpyruvate [cytosol] + Trehalose [extracellular space] -> Pyruvate [cytosol] + Alpha,alpha'-Trehalose 6-phosphate [cytosol]
   Genes: (WP_014233083.1 and WP_020335921.1) or (WP_005382043.1 and WP_014231038.1 and WP_014231102.1 and WP_020333346.1)

122. L tryptophan reversible transport via proton symport (TRPt2r)
   H+ [extracellular space] + L-Tryptophan [extracellular space] <-> H+ [cytosol] + L-Tryptophan [cytosol]
   Genes: WP_020333498.1

123. Thiosulfate transport via ABC system (TSULabc), EC 3.6.3.25
   ATP [cytosol] + H2O [cytosol] + Thiosulfate [extracellular space] -> ADP [cytosol] + H+ [cytosol] + Phosphate [cytosol] + Thiosulfate [cytosol]
   Genes: WP_020332979.1 or WP_020333822.1 or WP_020334373.1 or WP_020334419.1 or WP_020335126.1 or WP_020335660.1 or (WP_020333822.1 and WP_020335660.1) or (WP_020334373.1 and WP_020335660.1)

124. Tetradecanoate transport via proton symport (TTDCAt2)
   H+ [extracellular space] + Tetradecanoate (n-C14:0) [extracellular space] -> H+ [cytosol] + Tetradecanoate (n-C14:0) [cytosol]
   Genes: WP_020334905.1

125. L tyrosine reversible transport via proton symport (TYRt2r)
   H+ [extracellular space] + L-Tyrosine [extracellular space] <-> H+ [cytosol] + L-Tyrosine [cytosol]
   Genes: WP_014231754.1

126. Uracil transport in via proton symport (URAt2)
   H+ [extracellular space] + Uracil [extracellular space] -> H+ [cytosol] + Uracil [cytosol]
   Genes: WP_014232730.1

127. L-valine transport via ABC system (VALabc)
   ATP [cytosol] + H2O [cytosol] + L-Valine [extracellular space] -> ADP [cytosol] + H+ [cytosol] + Phosphate [cytosol] + L-Valine [cytosol]
   Genes: (WP_014233946.1 and WP_020334353.1 and WP_020334354.1) or (WP_014233946.1 and WP_014233948.1 and WP_020333223.1 and WP_020333761.1)

128. L valine reversible transport via proton symport (VALt2r)
   H+ [extracellular space] + L-Valine [extracellular space] <-> H+ [cytosol] + L-Valine [cytosol]
   Genes: WP_014230844.1 or WP_020335308.1

129. Xanthine transport in via proton symport (XANt2)
   H+ [extracellular space] + Xanthine [extracellular space] -> H+ [cytosol] + Xanthine [cytosol]
   Genes: WP_014230556.1

130. Xylotriose ABC transport (XYL3abc)
   ATP [cytosol] + H2O [cytosol] + Xylotriose [extracellular space] -> ADP [cytosol] + H+ [cytosol] + Phosphate [cytosol] + Xylotriose [cytosol]

131. D-xylose transport via ABC system (XYLabc)
   ATP [cytosol] + H2O [cytosol] + D-Xylose [extracellular space] -> ADP [cytosol] + H+ [cytosol] + Phosphate [cytosol] + D-Xylose [cytosol]
   Genes: WP_020333160.1 or WP_020335818.1 or (WP_014232913.1 and WP_014235060.1 and WP_020334569.1 and WP_020334988.1 and WP_020335711.1)

132. Oligo-xylan ABC transport (XYLANabc)
   ATP [cytosol] + H2O [cytosol] + Xylan (4 backbone units, 1 glcur side chain) [extracellular space] -> ADP [cytosol] + H+ [cytosol] + Phosphate [cytosol] + Xylan (4 backbone units, 1 glcur side chain) [cytosol]
   Genes: WP_014232913.1 and WP_014235060.1 and WP_020334569.1 and WP_020334988.1 and WP_020335711.1

133. Xylobiose ABC transport (XYLBabc)
   ATP [cytosol] + H2O [cytosol] + Xylobiose [extracellular space] -> ADP [cytosol] + H+ [cytosol] + Phosphate [cytosol] + Xylobiose [cytosol]

134. D-xylose transport in via proton symport (XYLt2)
   H+ [extracellular space] + D-Xylose [extracellular space] -> H+ [cytosol] + D-Xylose [cytosol]
   Genes: WP_020336445.1

135. Acetoin transport via ABC system (ACTNabc)
   ATP [cytosol] + H2O [cytosol] + R Acetoin [extracellular space] -> ADP [cytosol] + H+ [cytosol] + Phosphate [cytosol] + R Acetoin [cytosol]
   Genes: WP_020334894.1 and WP_020335052.1 and WP_020335060.1

136. Acetoin efflux  via ABC system (ACTNabc1)
   ATP [cytosol] + H2O [cytosol] + R Acetoin [cytosol] -> ADP [cytosol] + H+ [cytosol] + Phosphate [cytosol] + R Acetoin [extracellular space]
   Genes: WP_020334894.1 and WP_020335052.1 and WP_020335060.1

137. Formate transport in via proton symport (FORt2)
   Formate [extracellular space] + H+ [extracellular space] -> Formate [cytosol] + H+ [cytosol]
   Genes: WP_014231503.1 or WP_020334836.1

138. Formate transport via diffusion (FORti)
   Formate [cytosol] -> Formate [extracellular space]
   Genes: WP_014231503.1

139. D-ribose transport via ABC system (RIBabc), EC 3.6.3.17
   ATP [cytosol] + H2O [cytosol] + D-Ribose [extracellular space] -> ADP [cytosol] + H+ [cytosol] + Phosphate [cytosol] + D-Ribose [cytosol]
   Genes: WP_020333160.1 or WP_020335818.1 or (WP_020333160.1 and WP_020333162.1 and WP_020333163.1) or (WP_020333160.1 and WP_020333162.1 and WP_020334325.1) or (WP_020334732.1 and WP_020334733.1 and WP_020334734.1 and WP_020334735.1)

140. D ribose transport out via ABC system (RIBabc1)
   ATP [cytosol] + H2O [cytosol] + D-Ribose [cytosol] -> ADP [cytosol] + H+ [cytosol] + Phosphate [cytosol] + D-Ribose [extracellular space]
   Genes: WP_020333160.1 and WP_020333162.1 and WP_020334325.1

141. Zinc transport out via antiport (ZN2t4)
   Zinc [cytosol] + H+ [extracellular space] + Potassium [extracellular space] -> H+ [cytosol] + Potassium [cytosol] + Zinc [extracellular space]
   Genes: WP_024373004.1

142. Zinc transport via ABC system (ZNabc), EC 3.6.3.5
   ATP [cytosol] + H2O [cytosol] + Zinc [extracellular space] -> ADP [cytosol] + H+ [cytosol] + Phosphate [cytosol] + Zinc [cytosol]
   Genes: WP_020335262.1

Genes: WP_020333911.1, WP_020335310.1, WP_020333479.1, WP_005382043.1, WP_014231135.1, WP_020333346.1, WP_014233083.1, WP_020335921.1, WP_014231102.1, WP_020335630.1, WP_020334894.1, WP_020335052.1, WP_020335060.1, WP_014232868.1, WP_020333852.1, WP_014233946.1, WP_020334353.1, WP_020334354.1, WP_014233948.1, WP_020333223.1, WP_020333761.1, WP_014235069.1, WP_014235070.1, WP_020334998.1, WP_020335004.1, WP_020333854.1, WP_020334934.1, WP_020336404.1, WP_014234981.1, WP_024373004.1, WP_014232909.1, WP_014232911.1, WP_014232910.1, WP_020335710.1, WP_020335180.1, WP_014231806.1, WP_014231723.1, WP_020333210.1, WP_014230840.1, WP_020333658.1, WP_020335983.1, WP_020335615.1, WP_020335709.1, WP_020335711.1, WP_020334399.1, WP_014231158.1, WP_020333924.1, WP_020335453.1, WP_020336312.1, WP_014231883.1, WP_020333135.1, WP_020333136.1, WP_024373093.1, WP_049873777.1, WP_014231503.1, WP_020334836.1, WP_014233081.1, WP_020334938.1, WP_020334937.1, WP_020333679.1, WP_020334774.1, WP_020333160.1, WP_020333153.1, WP_014230573.1, WP_014232912.1, WP_020333561.1, WP_020335818.1, WP_014230461.1, WP_020333747.1, WP_020333928.1, WP_020335632.1, WP_014234123.1, WP_020334931.1, WP_024373041.1, WP_014234124.1, WP_020333562.1, WP_020333576.1, WP_020333443.1, WP_024373042.1, WP_014232414.1, WP_020333103.1, WP_024372619.1, WP_020334317.1, WP_014231907.1, WP_020333314.1, WP_020333315.1, WP_020333316.1, WP_014233073.1, WP_014234588.1, WP_020335534.1, WP_020334372.1, WP_020334905.1, WP_020335769.1, WP_020335112.1, WP_020335113.1, WP_014231302.1, WP_014231304.1, WP_152490621.1, WP_014230844.1, WP_020335308.1, WP_020332979.1, WP_020332897.1, WP_020336078.1, WP_020335305.1, WP_014232558.1, WP_014234862.1, WP_014234864.1, WP_014234865.1, WP_014235001.1, WP_020335420.1, WP_014233312.1, WP_014231033.1, WP_014231035.1, WP_020333714.1, WP_014232829.1, WP_014232897.1, WP_014233084.1, WP_020335262.1, WP_020335855.1, WP_020333822.1, WP_020334373.1, WP_020335660.1, WP_020333821.1, WP_014232789.1, WP_014232790.1, WP_014232791.1, WP_014232793.1, WP_014232794.1, WP_020335166.1, WP_014232548.1, WP_014232922.1, WP_020334791.1, WP_020335011.1, WP_020334585.1, WP_014234499.1, WP_014234909.1, WP_014234910.1, WP_014234911.1, WP_014234912.1, WP_024372782.1, WP_014231965.1, WP_020336359.1, WP_020336361.1, WP_020334419.1, WP_020334421.1, WP_020334423.1, WP_014231257.1, WP_014231259.1, WP_014231260.1, WP_020332831.1, WP_014231825.1, WP_014231828.1, WP_020333276.1, WP_024372678.1, WP_020333162.1, WP_020333163.1, WP_020334325.1, WP_020334732.1, WP_020334733.1, WP_020334734.1, WP_020334735.1, WP_014232913.1, WP_014235060.1, WP_020334569.1, WP_020334988.1, WP_014232537.1, WP_014232538.1, WP_020333838.1, WP_020333839.1, WP_020335672.1, WP_020335675.1, WP_020334957.1, WP_020333218.1, WP_014232500.1, WP_020333466.1, WP_020334755.1, WP_014235004.1, WP_020335853.1, WP_020335126.1, WP_024372734.1, WP_014235081.1, WP_020335005.1, WP_020335006.1, WP_020335828.1, WP_020335829.1, WP_020335830.1, WP_020335835.1, WP_014231038.1, WP_020333498.1, WP_014231754.1, WP_014232730.1, WP_014230556.1, WP_020336445.1